# Metabolic pathways - Rhizobium acidisoli (part 3 of 9)
KEGG pathway rad01100
Organism: Rhizobium acidisoli (Prokaryotes > Bacteria > Alphaproteobacteria > Rhizobium)
Genes are placed on KEGG's reference pathway by orthology. The organism may not use every step.

## Molybdenum cofactor biosynthesis, GTP => molybdenum cofactor (module M00880, complete in this genome)
Step 1: GTP <=> (8S)-3',8-Cyclo-7,8-dihydroguanosine 5'-triphosphate. GTP + S-Adenosyl-L-methionine + Reduced acceptor <=> (8S)-3',8-Cyclo-7,8-dihydroguanosine 5'-triphosphate + 5'-Deoxyadenosine + L-Methionine + Acceptor (R09394, EC 4.1.99.22). Catalysed by GTP 3',8-cyclase: moaA (CO657_10180).
Step 2: (8S)-3',8-Cyclo-7,8-dihydroguanosine 5'-triphosphate <=> Precursor Z. (8S)-3',8-Cyclo-7,8-dihydroguanosine 5'-triphosphate + H2O <=> Precursor Z + Diphosphate (R11372, EC 4.6.1.17). Catalysed by cyclic pyranopterin monophosphate synthase: moaC (CO657_09150).
Step 3: Precursor Z <=> Molybdopterin. Precursor Z + 2 Thiocarboxy-[sulfur-carrier protein] <=> Molybdopterin + 2 Sulfur-carrier protein (R09395, EC 2.8.1.12). Catalysed by molybdopterin synthase catalytic subunit: CO657_05735.
Step 4: Molybdopterin <=> Adenylated molybdopterin. ATP + Molybdopterin <=> Diphosphate + Adenylated molybdopterin (R09726, EC 2.7.7.75). Catalysed by molybdopterin adenylyltransferase: moaB (CO657_02690).
Step 5: Adenylated molybdopterin <=> Molybdoenzyme molybdenum cofactor. Adenylated molybdopterin + Molybdate <=> Molybdoenzyme molybdenum cofactor + AMP + H2O (R09735, EC 2.10.1.1). Catalysed by molybdopterin molybdotransferase: CO657_09155.

## Adenine ribonucleotide biosynthesis, IMP => ADP,ATP (module M00049, complete in this genome)
Step 1: IMP <=> N6-(1,2-Dicarboxyethyl)-AMP. GTP + IMP + L-Aspartate <=> GDP + Orthophosphate + N6-(1,2-Dicarboxyethyl)-AMP (R01135, EC 6.3.4.4). Catalysed by adenylosuccinate synthase: CO657_15845, CO657_19025.
Step 2: N6-(1,2-Dicarboxyethyl)-AMP <=> AMP. N6-(1,2-Dicarboxyethyl)-AMP <=> Fumarate + AMP (R01083, EC 4.3.2.2). Catalysed by adenylosuccinate lyase: CO657_09645.
Step 3: AMP <=> ADP. ATP + AMP <=> 2 ADP (R00127, EC 2.7.4.3). Catalysed by adenylate kinase: CO657_06810, CO657_12125.
Step 4: ADP <=> ATP. ATP + NDP <=> ADP + Nucleoside triphosphate (R00331, EC 2.7.4.6). Catalysed by nucleoside-diphosphate kinase: CO657_05715.

## C1-unit interconversion, prokaryotes (module M00140, complete in this genome)
Step 1: Tetrahydrofolate <=> 5,10-Methylenetetrahydrofolate. Reaction R00945 (CO657_05940), as in step 4 of module M00975.
Step 2: 5,10-Methylenetetrahydrofolate <=> 5,10-Methenyltetrahydrofolate. 5,10-Methylenetetrahydrofolate + NADP+ <=> 5,10-Methenyltetrahydrofolate + NADPH (R01220, EC 1.5.1.5). Catalysed by methylenetetrahydrofolate dehydrogenase (NADP+) / methenyltetrahydrofolate cyclohydrolase: folD (CO657_01845).
Step 3: 5,10-Methenyltetrahydrofolate <=> 10-Formyltetrahydrofolate. 5,10-Methenyltetrahydrofolate + H2O <=> 10-Formyltetrahydrofolate + H+ (R01655, EC 3.5.4.9). Catalysed by methylenetetrahydrofolate dehydrogenase (NADP+) / methenyltetrahydrofolate cyclohydrolase: folD.
Step 4: 10-Formyltetrahydrofolate <=> Tetrahydrofolate. Tetrahydrofolate + Formate + ATP <=> ADP + Orthophosphate + 10-Formyltetrahydrofolate (R00943, EC 6.3.4.3). Catalysed by formate--tetrahydrofolate ligase: CO657_14395.

## Glycine cleavage system (module M00621, complete in this genome)
Step 1: Glycine + Lipoylprotein <=> [Protein]-S8-aminomethyldihydrolipoyllysine + CO2 (R03425, EC 1.4.4.2). Catalysed by glycine cleavage system P protein (glycine dehydrogenase): gcvP (CO657_09500).
Step 2: [Protein]-S8-aminomethyldihydrolipoyllysine + Tetrahydrofolate <=> Dihydrolipoylprotein + 5,10-Methylenetetrahydrofolate + Ammonia (R04125, EC 2.1.2.10). Catalysed by glycine cleavage system T protein (aminomethyltransferase): gcvT (CO657_09490), CO657_28940, CO657_29000.
Step 3: Dihydrolipoylprotein <=> Lipoylprotein. Dihydrolipoylprotein + NAD+ <=> Lipoylprotein + NADH + H+ (R03815, EC 1.8.1.4). Catalysed by dihydrolipoyl dehydrogenase: lpdA, CO657_18805.
Step 4: From the substrate of step 2: Glycine + Tetrahydrofolate <=> Ammonia + 5,10-Methylenetetrahydrofolate. Glycine + Tetrahydrofolate + NAD+ <=> 5,10-Methylenetetrahydrofolate + Ammonia + CO2 + NADH + H+ (R01221, EC 1.4.1.27). Catalysed by glycine cleavage system P protein (glycine dehydrogenase): gcvP; dihydrolipoyl dehydrogenase: lpdA, CO657_18805; glycine cleavage system T protein (aminomethyltransferase): gcvT, CO657_28940, CO657_29000; glycine cleavage system H protein: gcvH (CO657_09495).

## Leucine biosynthesis, 2-oxoisovalerate => 2-oxoisocaproate (module M00432, complete in this genome)
Step 1: 3-Methyl-2-oxobutanoic acid + Acetyl-CoA <=> alpha-Isopropylmalate. alpha-Isopropylmalate + CoA <=> Acetyl-CoA + 3-Methyl-2-oxobutanoic acid + H2O (R01213, EC 2.3.3.13). Catalysed by 2-isopropylmalate synthase: CO657_05475, leuA (CO657_14335).
Step 2: alpha-Isopropylmalate => (2R,3S)-3-Isopropylmalate. alpha-Isopropylmalate <=> 2-Isopropylmaleate + H2O (R03968, EC 4.2.1.33). Catalysed by 3-isopropylmalate/(R)-2-methylmalate dehydratase large subunit: leuC (CO657_19240); 3-isopropylmalate/(R)-2-methylmalate dehydratase small subunit: leuD (CO657_20035). Then: (2R,3S)-3-Isopropylmalate <=> 2-Isopropylmaleate + H2O (R04001, EC 4.2.1.33). Catalysed by 3-isopropylmalate/(R)-2-methylmalate dehydratase large subunit: leuC; 3-isopropylmalate/(R)-2-methylmalate dehydratase small subunit: leuD.
Step 3: (2R,3S)-3-Isopropylmalate <=> 4-Methyl-2-oxopentanoate. (2R,3S)-3-Isopropylmalate + NAD+ <=> (2S)-2-Isopropyl-3-oxosuccinate + NADH + H+ (R04426, EC 1.1.1.85). Catalysed by 3-isopropylmalate dehydrogenase: CO657_03005, leuB (CO657_20045), CO657_24090. Then: 4-Methyl-2-oxopentanoate + CO2 <=> (2S)-2-Isopropyl-3-oxosuccinate (R01652). Non-enzymatic.

## Fatty acid biosynthesis, initiation (module M00082, complete in this genome)
Step 1: Acetyl-CoA <=> Malonyl-CoA. ATP + Acetyl-CoA + HCO3- <=> ADP + Orthophosphate + Malonyl-CoA (R00742, EC 6.4.1.2). Catalysed by acetyl-CoA carboxylase, biotin carboxylase subunit: accC (CO657_07805), accC (CO657_34595); acetyl-CoA carboxylase carboxyl transferase subunit alpha: CO657_18510; acetyl-CoA carboxylase carboxyl transferase subunit beta: CO657_20340; acetyl-CoA carboxylase biotin carboxyl carrier protein: CO657_07810, CO657_34600.
Step 2: Malonyl-CoA <=> Malonyl-[acyl-carrier protein]. Malonyl-CoA + Acyl-carrier protein <=> CoA + Malonyl-[acyl-carrier protein] (R01626, EC 2.3.1.39). Catalysed by [acyl-carrier-protein] S-malonyltransferase: fabD (CO657_05600).
Step 3: From the substrate of step 1: Acetyl-CoA <=> Acetyl-[acyl-carrier protein]. Reaction R01624. No gene is listed for this step.
Step 4: Acetyl-[acyl-carrier protein] + Malonyl-[acyl-carrier protein] <=> Acetoacetyl-[acp]. Reaction R04355 (CO657_20915, fabF, CO657_10800, CO657_10805), as in step 1 of module M00083.
Alternative to steps 3-4: Acetyl-CoA + Malonyl-[acyl-carrier protein] <=> Acetoacetyl-[acp]. Acetyl-CoA + Malonyl-[acyl-carrier protein] <=> Acetoacetyl-[acp] + CoA + CO2 (R10707, EC 2.3.1.180). Catalysed by 3-oxoacyl-[acyl-carrier-protein] synthase III: CO657_06015.

## Lipoic acid biosynthesis, plants and bacteria, octanoyl-ACP => dihydrolipoyl-E2/H (module M00881, complete in this genome)
Step 1: Octanoyl-[acp] <=> [Lipoyl-carrier protein E2]-N6-octanoyl-L-lysine. Octanoyl-[acp] + Lipoyl-carrier protein E2 <=> [Lipoyl-carrier protein E2]-N6-octanoyl-L-lysine + Acyl-carrier protein (R12427, EC 2.3.1.181). Catalysed by lipoyl(octanoyl) transferase: lipB (CO657_09395).
Step 2: [Lipoyl-carrier protein E2]-N6-octanoyl-L-lysine <=> Enzyme N6-(dihydrolipoyl)lysine. [Lipoyl-carrier protein E2]-N6-octanoyl-L-lysine + [Fe-S] cluster scaffold protein carrying a [4Fe-4S]2+ cluster + 2 S-Adenosyl-L-methionine + 2 Reduced [2Fe-2S] ferredoxin + 8 H+ <=> Enzyme N6-(dihydrolipoyl)lysine + [Fe-S] cluster scaffold protein + 2 Hydrogen sulfide + 4 Fe2+ + 2 L-Methionine + 2 5'-Deoxyadenosine + 2 Oxidized [2Fe-2S] ferredoxin (R12423, EC 2.8.1.8). Catalysed by lipoyl synthase: lipA (CO657_08210).
Step 3: From the substrate of step 1: Octanoyl-[acp] <=> [Glycine cleavage system H]-N6-octanoyl-L-lysine. Octanoyl-[acp] + Glycine cleavage system H <=> [Glycine cleavage system H]-N6-octanoyl-L-lysine + Acyl-carrier protein (R12428, EC 2.3.1.181). Catalysed by lipoyl(octanoyl) transferase: lipB.
Step 4: [Glycine cleavage system H]-N6-octanoyl-L-lysine <=> Dihydrolipoylprotein. [Glycine cleavage system H]-N6-octanoyl-L-lysine + [Fe-S] cluster scaffold protein carrying a [4Fe-4S]2+ cluster + 2 S-Adenosyl-L-methionine + 2 Reduced [2Fe-2S] ferredoxin + 8 H+ <=> Dihydrolipoylprotein + [Fe-S] cluster scaffold protein + 2 Hydrogen sulfide + 4 Fe2+ + 2 L-Methionine + 2 5'-Deoxyadenosine + 2 Oxidized [2Fe-2S] ferredoxin (R12424, EC 2.8.1.8). Catalysed by lipoyl synthase: lipA.

## Guanine ribonucleotide degradation, GMP => Urate (module M00959, complete in this genome)
Step 1: GMP <=> Guanosine. GMP + H2O <=> Guanosine + Orthophosphate (R01227, EC 3.1.3.5). Catalysed by 5'/3'-nucleotidase: surE; 5'-nucleotidase / UDP-sugar diphosphatase: CO657_16995.
Step 2: Guanosine <=> Guanine. Guanosine + Orthophosphate <=> Guanine + alpha-D-Ribose 1-phosphate (R02147, EC 2.4.2.1). Catalysed by purine-nucleoside phosphorylase: CO657_21390; purine-nucleoside/S-methyl-5'-thioadenosine phosphorylase / adenosine deaminase: pgeF.
Step 3: Guanine <=> Xanthine. Guanine + H2O <=> Xanthine + Ammonia (R01676, EC 3.5.4.3). Catalysed by guanine deaminase: guaD (CO657_14685).
Step 4: Xanthine <=> Urate. Reaction R02103 (CO657_27925, CO657_27930, xdhA, xdhB, CO657_27935), as in step 7 of module M00958.

## Ectoine degradation, ectoine => aspartate (module M00919, complete in this genome)
Step 1: Ectoine <=> N(alpha)-Acetyl-L-2,4-diaminobutyrate. Ectoine + H2O <=> N(alpha)-Acetyl-L-2,4-diaminobutyrate (R09800, EC 3.5.4.44). Catalysed by ectoine hydrolase: CO657_24830, doeA (CO657_26065).
Step 2: N(alpha)-Acetyl-L-2,4-diaminobutyrate <=> L-2,4-Diaminobutanoate. N(alpha)-Acetyl-L-2,4-diaminobutyrate + H2O <=> L-2,4-Diaminobutanoate + Acetate (R09801, EC 3.5.1.125). Catalysed by N2-acetyl-L-2,4-diaminobutanoate deacetylase: doeB (CO657_26060).
Step 3: L-2,4-Diaminobutanoate <=> L-Aspartate 4-semialdehyde. L-Glutamate + L-Aspartate 4-semialdehyde <=> 2-Oxoglutarate + L-2,4-Diaminobutanoate (R06977, EC 2.6.1.76). Catalysed by diaminobutyrate-2-oxoglutarate transaminase: ectB (CO657_25170); L-2,4-diaminobutyrate transaminase: CO657_24790, CO657_26120.
Step 4: L-Aspartate 4-semialdehyde <=> L-Aspartate. L-Aspartate 4-semialdehyde + NAD+ + H2O <=> L-Aspartate + NADH + H+ (R09805, EC 1.2.1.-). Catalysed by aspartate-semialdehyde dehydrogenase: CO657_26115.

## Thiamine salvage pathway, HMP/HET => TMP (module M00899, complete in this genome)
Step 1: 5-(2-Hydroxyethyl)-4-methylthiazole <=> 4-Methyl-5-(2-phosphooxyethyl)thiazole. ATP + 5-(2-Hydroxyethyl)-4-methylthiazole <=> ADP + 4-Methyl-5-(2-phosphooxyethyl)thiazole (R04448, EC 2.7.1.50). Catalysed by hydroxyethylthiazole kinase: CO657_29525.
Step 2: New starting compound: 4-Amino-5-hydroxymethyl-2-methylpyrimidine <=> 4-Amino-2-methyl-5-(phosphooxymethyl)pyrimidine. ATP + 4-Amino-5-hydroxymethyl-2-methylpyrimidine <=> ADP + 4-Amino-2-methyl-5-(phosphooxymethyl)pyrimidine (R03471, EC 2.7.1.49). Catalysed by hydroxymethylpyrimidine/phosphomethylpyrimidine kinase: thiD (CO657_29535).
Step 3: 4-Amino-2-methyl-5-(phosphooxymethyl)pyrimidine <=> 4-Amino-5-hydroxymethyl-2-methylpyrimidine diphosphate. ATP + 4-Amino-2-methyl-5-(phosphooxymethyl)pyrimidine <=> ADP + 4-Amino-5-hydroxymethyl-2-methylpyrimidine diphosphate (R04509, EC 2.7.4.7). Catalysed by hydroxymethylpyrimidine/phosphomethylpyrimidine kinase: thiD.
Step 4: 4-Amino-5-hydroxymethyl-2-methylpyrimidine diphosphate + 4-Methyl-5-(2-phosphooxyethyl)thiazole <=> Thiamin monophosphate. 4-Amino-5-hydroxymethyl-2-methylpyrimidine diphosphate + 4-Methyl-5-(2-phosphooxyethyl)thiazole <=> Diphosphate + Thiamin monophosphate (R03223, EC 2.5.1.3). Catalysed by thiamine-phosphate pyrophosphorylase: CO657_16820, CO657_22720, thiE (CO657_29530).

## Serine biosynthesis, glycerate-3P => serine (module M00020, complete in this genome)
Step 1: 3-Phospho-D-glycerate <=> 3-Phosphonooxypyruvate. 3-Phospho-D-glycerate + NAD+ <=> 3-Phosphonooxypyruvate + NADH + H+ (R01513, EC 1.1.1.95). Catalysed by D-3-phosphoglycerate dehydrogenase / 2-oxoglutarate reductase: CO657_16420, CO657_23050, CO657_27335.
Step 2: 3-Phosphonooxypyruvate <=> O-Phospho-L-serine. O-Phospho-L-serine + 2-Oxoglutarate <=> 3-Phosphonooxypyruvate + L-Glutamate (R04173, EC 2.6.1.52). Catalysed by phosphoserine aminotransferase: CO657_16425.
Step 3: O-Phospho-L-serine <=> L-Serine. O-Phospho-L-serine + H2O <=> L-Serine + Orthophosphate (R00582, EC 3.1.3.3). Catalysed by phosphoserine phosphatase: serB (CO657_12850).

## Phenylalanine biosynthesis, chorismate => phenylpyruvate => phenylalanine (module M00024, complete in this genome)
Step 1: Chorismate <=> Prephenate (R01715, EC 5.4.99.5). Catalysed by chorismate mutase: CO657_19200.
Step 2: Prephenate <=> Phenylpyruvate. Prephenate <=> Phenylpyruvate + H2O + CO2 (R01373, EC 4.2.1.51). Catalysed by prephenate dehydratase: CO657_21055.
Step 3: Phenylpyruvate <=> L-Phenylalanine. L-Phenylalanine + 2-Oxoglutarate <=> Phenylpyruvate + L-Glutamate (R00694, EC 2.6.1.1, 2.6.1.57, 2.6.1.9). Catalysed by aspartate aminotransferase: CO657_14000, CO657_34570; histidinol-phosphate aminotransferase: CO657_05160, CO657_18420, CO657_19590, hisC; aromatic-amino-acid transaminase: CO657_26740.

## C10-C20 isoprenoid biosynthesis, bacteria (module M00364, complete in this genome)
Step 1: Dimethylallyl diphosphate + Isopentenyl diphosphate <=> Geranyl diphosphate. Dimethylallyl diphosphate + Isopentenyl diphosphate <=> Diphosphate + Geranyl diphosphate (R01658, EC 2.5.1.1). Catalysed by farnesyl diphosphate synthase: CO657_19585; geranylgeranyl diphosphate synthase, type II: CO657_25215.
Step 2: Geranyl diphosphate + Isopentenyl diphosphate <=> trans,trans-Farnesyl diphosphate. Geranyl diphosphate + Isopentenyl diphosphate <=> Diphosphate + trans,trans-Farnesyl diphosphate (R02003, EC 2.5.1.10). Catalysed by farnesyl diphosphate synthase: CO657_19585; geranylgeranyl diphosphate synthase, type II: CO657_25215.
Step 3: trans,trans-Farnesyl diphosphate + Isopentenyl diphosphate <=> Geranylgeranyl diphosphate. trans,trans-Farnesyl diphosphate + Isopentenyl diphosphate <=> Diphosphate + Geranylgeranyl diphosphate (R02061, EC 2.5.1.29). Catalysed by geranylgeranyl diphosphate synthase, type II: CO657_25215.

## Tyrosine biosynthesis, chorismate => arogenate => tyrosine (module M00040, complete in this genome)
Step 1: Chorismate <=> Prephenate. Reaction R01715 (CO657_19200), as in step 1 of module M00024.
Step 2: Prephenate <=> L-Arogenate. Oxaloacetate + L-Arogenate <=> L-Aspartate + Prephenate (R01731, EC 2.6.1.57). Catalysed by aromatic-amino-acid transaminase: CO657_26740.
Step 3: L-Arogenate <=> L-Tyrosine. L-Arogenate + NAD+ <=> L-Tyrosine + CO2 + NADH + H+ (R00732, EC 1.3.1.43). Catalysed by cyclohexadieny/prephenate dehydrogenase: CO657_18415.

## Proline biosynthesis, glutamate => proline (module M00015, complete in this genome)
Step 1: L-Glutamate <=> L-Glutamyl 5-phosphate. ATP + L-Glutamate <=> ADP + L-Glutamyl 5-phosphate (R00239, EC 2.7.2.11). Catalysed by glutamate 5-kinase: CO657_19920.
Step 2: L-Glutamyl 5-phosphate <=> L-Glutamate 5-semialdehyde. L-Glutamate 5-semialdehyde + Orthophosphate + NADP+ <=> L-Glutamyl 5-phosphate + NADPH + H+ (R03313, EC 1.2.1.41). Catalysed by glutamate-5-semialdehyde dehydrogenase: CO657_19925.
Step 3: L-Glutamate 5-semialdehyde <=> (S)-1-Pyrroline-5-carboxylate. L-Glutamate 5-semialdehyde <=> (S)-1-Pyrroline-5-carboxylate + H2O (R03314). Non-enzymatic.
Step 4: (S)-1-Pyrroline-5-carboxylate <=> L-Proline. L-Proline + NADP+ <=> (S)-1-Pyrroline-5-carboxylate + NADPH + H+ (R01251, EC 1.5.1.2). Catalysed by pyrroline-5-carboxylate reductase: CO657_14090, CO657_27760.

## Propanoyl-CoA metabolism, propanoyl-CoA => succinyl-CoA (module M00741, complete in this genome)
Step 1: Propanoyl-CoA <=> (S)-Methylmalonyl-CoA. ATP + Propanoyl-CoA + HCO3- <=> ADP + Orthophosphate + (S)-Methylmalonyl-CoA (R01859, EC 6.4.1.3). Catalysed by propionyl-CoA carboxylase alpha subunit: CO657_09415; propionyl-CoA carboxylase beta subunit: CO657_09445.
Step 2: (S)-Methylmalonyl-CoA <=> (R)-Methylmalonyl-CoA. (R)-Methylmalonyl-CoA <=> (S)-Methylmalonyl-CoA (R02765, EC 5.1.99.1). Catalysed by methylmalonyl-CoA/ethylmalonyl-CoA epimerase: mce (CO657_06425).
Step 3: (R)-Methylmalonyl-CoA <=> Succinyl-CoA (R00833, EC 5.4.99.2). Catalysed by methylmalonyl-CoA mutase: CO657_33665.

## UDP-Glc biosynthesis, Glc => UDP-Glc (module M00549, complete in this genome)
Step 1: alpha-D-Glucose <=> alpha-D-Glucose 6-phosphate. ATP + alpha-D-Glucose <=> ADP + alpha-D-Glucose 6-phosphate (R01786, EC 2.7.1.2). Catalysed by glucokinase: CO657_21290; glucokinase: CO657_26170.
Step 2: alpha-D-Glucose 6-phosphate <=> D-Glucose 1-phosphate. D-Glucose 1-phosphate <=> alpha-D-Glucose 6-phosphate (R00959, EC 5.4.2.2). Catalysed by phosphoglucomutase: CO657_17240.
Step 3: D-Glucose 1-phosphate <=> UDP-glucose. UTP + D-Glucose 1-phosphate <=> Diphosphate + UDP-glucose (R00289, EC 2.7.7.9). Catalysed by UTP--glucose-1-phosphate uridylyltransferase: galU (CO657_17045).

## Betaine biosynthesis, choline => betaine (module M00555, complete in this genome)
Step 1: Choline <=> Betaine aldehyde. Choline + Acceptor <=> Betaine aldehyde + Reduced acceptor (R01025, EC 1.1.99.1). Catalysed by choline dehydrogenase: betA (CO657_04155).
Step 2: Betaine aldehyde <=> Betaine. Betaine aldehyde + NAD+ + H2O <=> Betaine + NADH + 2 H+ (R02565, EC 1.2.1.8). Catalysed by betaine-aldehyde dehydrogenase: CO657_04165, CO657_27715. Alternatively: Betaine aldehyde + NADP+ + H2O <=> Betaine + NADPH + 2 H+ (R02566, EC 1.2.1.8). Catalysed by betaine-aldehyde dehydrogenase: CO657_04165, CO657_27715.

## Assimilatory nitrate reduction, nitrate => ammonia (module M00531, complete in this genome)
Step 1: Nitrate <=> Nitrite. Nitrite + Acceptor + H2O <=> Nitrate + Reduced acceptor (R00798, EC 1.7.99.-). Catalysed by assimilatory nitrate reductase catalytic subunit: CO657_07365; nitrate reductase (cytochrome): napA (CO657_15065); nitrate reductase (cytochrome), electron transfer subunit: CO657_15060.
Step 2: Nitrite <=> Ammonia. Ammonia + 3 NAD+ + 2 H2O <=> Nitrite + 3 NADH + 3 H+ (R00787, EC 1.7.1.4). Catalysed by nitrite reductase [NAD(P)H] small subunit: nirD (CO657_07370); nitrite reductase [NAD(P)H] large subunit: CO657_07375. Alternatively: Ammonia + 3 NADP+ + 2 H2O <=> Nitrite + 3 NADPH + 3 H+ (R00789, EC 1.7.1.4). Catalysed by nitrite reductase [NAD(P)H] small subunit: nirD; nitrite reductase [NAD(P)H] large subunit: CO657_07375.

## Phosphatidylcholine (PC) biosynthesis, PE => PC (module M00091, complete in this genome)
Step 1: Phosphatidylethanolamine <=> Phosphatidyl-N-methylethanolamine. S-Adenosyl-L-methionine + Phosphatidylethanolamine <=> S-Adenosyl-L-homocysteine + Phosphatidyl-N-methylethanolamine (R02056, EC 2.1.1.17). Catalysed by phosphatidylethanolamine/phosphatidyl-N-methylethanolamine N-methyltransferase: CO657_04515, CO657_22055.
Step 2: Phosphatidyl-N-methylethanolamine <=> Phosphatidyl-N-dimethylethanolamine. S-Adenosyl-L-methionine + Phosphatidyl-N-methylethanolamine <=> S-Adenosyl-L-homocysteine + Phosphatidyl-N-dimethylethanolamine (R03424, EC 2.1.1.71). Catalysed by phosphatidylethanolamine/phosphatidyl-N-methylethanolamine N-methyltransferase: CO657_04515, CO657_22055.
Step 3: Phosphatidyl-N-dimethylethanolamine <=> Phosphatidylcholine. S-Adenosyl-L-methionine + Phosphatidyl-N-dimethylethanolamine <=> S-Adenosyl-L-homocysteine + Phosphatidylcholine (R01320, EC 2.1.1.71). Catalysed by phosphatidylethanolamine/phosphatidyl-N-methylethanolamine N-methyltransferase: CO657_04515, CO657_22055.

## Phosphatidylethanolamine (PE) biosynthesis, PA => PS => PE (module M00093, complete in this genome)
Step 1: Phosphatidate <=> CDP-diacylglycerol. CTP + Phosphatidate <=> Diphosphate + CDP-diacylglycerol (R01799, EC 2.7.7.41). Catalysed by phosphatidate cytidylyltransferase: CO657_08095, CO657_33270.
Step 2: CDP-diacylglycerol <=> Phosphatidylserine. CDP-diacylglycerol + L-Serine <=> CMP + Phosphatidylserine (R01800, EC 2.7.8.8). Catalysed by CDP-diacylglycerol---serine O-phosphatidyltransferase: pssA (CO657_05420).
Step 3: Phosphatidylserine <=> Phosphatidylethanolamine. Phosphatidylserine <=> Phosphatidylethanolamine + CO2 (R02055, EC 4.1.1.65). Catalysed by phosphatidylserine decarboxylase: CO657_05425.

## Arginine biosynthesis, ornithine => arginine (module M00844, complete in this genome)
Step 1: Carbamoyl phosphate + L-Ornithine <=> L-Citrulline. Carbamoyl phosphate + L-Ornithine <=> Orthophosphate + L-Citrulline (R01398, EC 2.1.3.3). Catalysed by ornithine carbamoyltransferase: argF (CO657_00890), CO657_17180.
Step 2: L-Citrulline + L-Aspartate <=> N-(L-Arginino)succinate. ATP + L-Citrulline + L-Aspartate <=> AMP + Diphosphate + N-(L-Arginino)succinate (R01954, EC 6.3.4.5). Catalysed by argininosuccinate synthase: CO657_11695, CO657_19030.
Step 3: N-(L-Arginino)succinate <=> L-Arginine + Fumarate. N-(L-Arginino)succinate <=> Fumarate + L-Arginine (R01086, EC 4.3.2.1). Catalysed by argininosuccinate lyase: argH (CO657_18335).

## UDP-Xyl/L-Ara biosynthesis, UDP-Glc => UDP-Xyl => UDP-L-Ala (module M00997, complete in this genome)
Step 1: UDP-glucose <=> UDP-glucuronate. UDP-glucose + H2O + 2 NAD+ <=> UDP-glucuronate + 2 NADH + 2 H+ (R00286, EC 1.1.1.22). Catalysed by UDPglucose 6-dehydrogenase: CO657_15305.
Step 2: UDP-glucuronate <=> UDP-D-xylose. UDP-glucuronate <=> UDP-D-xylose + CO2 (R01384, EC 4.1.1.35). Catalysed by UDP-glucuronate decarboxylase: CO657_15115, CO657_20600, CO657_32970, CO657_35620.
Step 3: UDP-D-xylose <=> UDP-L-arabinose. UDP-L-arabinose <=> UDP-D-xylose (R01473, EC 5.1.3.5). Catalysed by UDP-arabinose 4-epimerase: galE (CO657_20605).

## UDP-QuiNAc biosynthesis, UDP-GlcNAc => UDP-QuiNAc (module M01009, complete in this genome)
Step 1: UDP-N-acetyl-alpha-D-glucosamine <=> UDP-2-acetamido-4-dehydro-2,6-dideoxyglucose. UDP-N-acetyl-alpha-D-glucosamine <=> UDP-2-acetamido-4-dehydro-2,6-dideoxyglucose + H2O (R10266, EC 4.2.1.135). Catalysed by UDP-N-acetylglucosamine 4,6-dehydratase: CO657_35235.
Step 2: UDP-2-acetamido-4-dehydro-2,6-dideoxyglucose <=> UDP-2-acetamido-2,6-dideoxy-alpha-D-glucose. UDP-2-acetamido-4-dehydro-2,6-dideoxyglucose + NADPH + H+ <=> UDP-2-acetamido-2,6-dideoxy-alpha-D-glucose + NADP+ (R12556, EC 1.1.1.426). Catalysed by UDP-N-acetyl-alpha-D-quinovosamine dehydrogenase: CO657_13135. Alternatively: UDP-2-acetamido-4-dehydro-2,6-dideoxyglucose + NADH + H+ <=> UDP-2-acetamido-2,6-dideoxy-alpha-D-glucose + NAD+ (R12760, EC 1.1.1.426). Catalysed by UDP-N-acetyl-alpha-D-quinovosamine dehydrogenase: CO657_13135.

## GDP-D-Rha biosynthesis, GDP-Man => GDP-D-Rha (module M01018, complete in this genome)
Step 1: GDP-mannose <=> GDP-4-dehydro-6-deoxy-D-mannose. GDP-mannose <=> GDP-4-dehydro-6-deoxy-D-mannose + H2O (R00888, EC 4.2.1.47). Catalysed by GDPmannose 4,6-dehydratase: gmd (CO657_02205), gmd (CO657_32920).
Step 2: GDP-4-dehydro-6-deoxy-D-mannose <=> GDP-6-deoxy-D-mannose. GDP-6-deoxy-D-mannose + NAD+ <=> GDP-4-dehydro-6-deoxy-D-mannose + NADH + H+ (R03397, EC 1.1.1.281). Catalysed by GDP-4-dehydro-6-deoxy-D-mannose reductase: CO657_02135. Alternatively: GDP-6-deoxy-D-mannose + NADP+ <=> GDP-4-dehydro-6-deoxy-D-mannose + NADPH + H+ (R03399, EC 1.1.1.281). Catalysed by GDP-4-dehydro-6-deoxy-D-mannose reductase: CO657_02135.

## Cysteine biosynthesis, serine => cysteine (module M00021, complete in this genome)
Step 1: L-Serine <=> O-Acetyl-L-serine. L-Serine + Acetyl-CoA <=> O-Acetyl-L-serine + CoA (R00586, EC 2.3.1.30). Catalysed by serine O-acetyltransferase: cysE (CO657_07995), cysE (CO657_17415), CO657_23745.
Step 2: O-Acetyl-L-serine + Hydrogen sulfide <=> L-Cysteine. O-Acetyl-L-serine + Hydrogen sulfide <=> L-Cysteine + Acetate (R00897, EC 2.5.1.47). Catalysed by cysteine synthase: CO657_07305, cysK (CO657_22125).

## Polyamine biosynthesis, arginine => ornithine => putrescine (module M00134, complete in this genome)
Step 1: L-Arginine <=> L-Ornithine. L-Arginine + H2O <=> L-Ornithine + Urea (R00551, EC 3.5.3.1). Catalysed by arginase: rocF (CO657_18635).
Step 2: L-Ornithine <=> Putrescine. L-Ornithine <=> Putrescine + CO2 (R00670, EC 4.1.1.17). Catalysed by ornithine decarboxylase: CO657_17435, CO657_28110.

## Glutathione biosynthesis, glutamate => glutathione (module M00118, complete in this genome)
Step 1: L-Glutamate <=> gamma-L-Glutamyl-L-cysteine. ATP + L-Glutamate + L-Cysteine <=> ADP + Orthophosphate + gamma-L-Glutamyl-L-cysteine (R00894, EC 6.3.2.2). Catalysed by glutamate---cysteine ligase: CO657_02300.
Step 2: gamma-L-Glutamyl-L-cysteine <=> Glutathione. ATP + gamma-L-Glutamyl-L-cysteine + Glycine <=> ADP + Orthophosphate + Glutathione (R00497, EC 6.3.2.3). Catalysed by glutathione synthase: CO657_22110.

## CAM (Crassulacean acid metabolism), light (module M00169, complete in this genome)
Step 1: (S)-Malate <=> Pyruvate + CO2. (S)-Malate + NADP+ <=> Pyruvate + CO2 + NADPH + H+ (R00216, EC 1.1.1.40). Catalysed by malate dehydrogenase (oxaloacetate-decarboxylating)(NADP+): CO657_00165, CO657_10010.
Step 2: Pyruvate <=> Phosphoenolpyruvate. ATP + Pyruvate + Orthophosphate <=> AMP + Phosphoenolpyruvate + Diphosphate (R00206, EC 2.7.9.1). Catalysed by pyruvate, orthophosphate dikinase: CO657_03485.

## Glycogen degradation, glycogen => glucose-6P (module M00855, complete in this genome)
Step 1: Starch <=> D-Glucose 1-phosphate. Starch + Orthophosphate <=> Amylose + D-Glucose 1-phosphate (R02111, EC 2.4.1.1). Catalysed by glycogen phosphorylase: CO657_17220; 4-alpha-glucanotransferase: malQ (CO657_26675); glycogen debranching enzyme: glgX (CO657_17245).
Step 2: D-Glucose 1-phosphate <=> D-Glucose 6-phosphate (R08639, EC 5.4.2.2). Catalysed by phosphoglucomutase: CO657_17240.

## Proline degradation, proline => glutamate (module M00970, complete in this genome)
Step 1: L-Proline <=> (S)-1-Pyrroline-5-carboxylate. L-Proline + Quinone <=> (S)-1-Pyrroline-5-carboxylate + Hydroquinone (R01253, EC 1.5.5.2). Catalysed by RHH-type transcriptional regulator, proline utilization regulon repressor / proline dehydrogenase / delta 1-pyrroline-5-carboxylate dehydrogenase: CO657_27170.
Step 2: (S)-1-Pyrroline-5-carboxylate <=> L-Glutamate 5-semialdehyde. L-Glutamate 5-semialdehyde <=> (S)-1-Pyrroline-5-carboxylate + H2O (R03314). Non-enzymatic.
Step 3: L-Glutamate 5-semialdehyde <=> L-Glutamate. L-Glutamate 5-semialdehyde + NADP+ + H2O <=> L-Glutamate + NADPH + H+ (R13148, EC 1.2.1.88). Catalysed by RHH-type transcriptional regulator, proline utilization regulon repressor / proline dehydrogenase / delta 1-pyrroline-5-carboxylate dehydrogenase: CO657_27170.

## beta-Oxidation (module M00087, partly present)
Step 1: Palmitoyl-CoA <=> trans-Hexadec-2-enoyl-CoA. Palmitoyl-CoA + FAD <=> trans-Hexadec-2-enoyl-CoA + FADH2 (R01279, EC 1.3.8.7). Catalysed by acyl-CoA dehydrogenase: CO657_19420, CO657_24970, CO657_34190.
Step 2: trans-Hexadec-2-enoyl-CoA <=> (S)-3-Hydroxyhexadecanoyl-CoA. (S)-3-Hydroxyhexadecanoyl-CoA <=> trans-Hexadec-2-enoyl-CoA + H2O (R04738, EC 4.2.1.17). Catalysed by enoyl-CoA hydratase: CO657_22270; 3-hydroxyacyl-CoA dehydrogenase / enoyl-CoA hydratase / 3-hydroxybutyryl-CoA epimerase: CO657_01130.
Step 3: (S)-3-Hydroxyhexadecanoyl-CoA <=> 3-Oxopalmitoyl-CoA. (S)-3-Hydroxyhexadecanoyl-CoA + NAD+ <=> 3-Oxopalmitoyl-CoA + NADH + H+ (R04737, EC 1.1.1.35). Catalysed by 3-hydroxyacyl-CoA dehydrogenase / enoyl-CoA hydratase / 3-hydroxybutyryl-CoA epimerase: CO657_01130.
Step 4: 3-Oxopalmitoyl-CoA <=> Tetradecanoyl-CoA + Acetyl-CoA. Reaction R03991. No gene is listed for this step.
Step 5: Tetradecanoyl-CoA <=> trans-Tetradec-2-enoyl-CoA. Tetradecanoyl-CoA + FAD <=> trans-Tetradec-2-enoyl-CoA + FADH2 (R03990, EC 1.3.8.7). Catalysed by acyl-CoA dehydrogenase: CO657_19420, CO657_24970, CO657_34190.
Step 6: trans-Tetradec-2-enoyl-CoA <=> (S)-3-Hydroxytetradecanoyl-CoA. (S)-3-Hydroxytetradecanoyl-CoA <=> trans-Tetradec-2-enoyl-CoA + H2O (R04740, EC 4.2.1.17). Catalysed by enoyl-CoA hydratase: CO657_22270; 3-hydroxyacyl-CoA dehydrogenase / enoyl-CoA hydratase / 3-hydroxybutyryl-CoA epimerase: CO657_01130.
Step 7: (S)-3-Hydroxytetradecanoyl-CoA <=> 3-Oxotetradecanoyl-CoA. (S)-3-Hydroxytetradecanoyl-CoA + NAD+ <=> 3-Oxotetradecanoyl-CoA + NADH (R04739, EC 1.1.1.35). Catalysed by 3-hydroxyacyl-CoA dehydrogenase / enoyl-CoA hydratase / 3-hydroxybutyryl-CoA epimerase: CO657_01130.
Step 8: 3-Oxotetradecanoyl-CoA <=> Lauroyl-CoA + Acetyl-CoA. Reaction R03858. No gene is listed for this step.
Step 9: Lauroyl-CoA <=> 2-trans-Dodecenoyl-CoA. Lauroyl-CoA + FAD <=> 2-trans-Dodecenoyl-CoA + FADH2 (R03857, EC 1.3.8.7). Catalysed by acyl-CoA dehydrogenase: CO657_19420, CO657_24970, CO657_34190.
Step 10: 2-trans-Dodecenoyl-CoA <=> (S)-3-Hydroxydodecanoyl-CoA. (S)-3-Hydroxydodecanoyl-CoA <=> 2-trans-Dodecenoyl-CoA + H2O (R04170, EC 4.2.1.17). Catalysed by enoyl-CoA hydratase: CO657_22270; 3-hydroxyacyl-CoA dehydrogenase / enoyl-CoA hydratase / 3-hydroxybutyryl-CoA epimerase: CO657_01130.
Step 11: (S)-3-Hydroxydodecanoyl-CoA <=> 3-Oxododecanoyl-CoA. (S)-3-Hydroxydodecanoyl-CoA + NAD+ <=> 3-Oxododecanoyl-CoA + NADH + H+ (R04741, EC 1.1.1.35). Catalysed by 3-hydroxyacyl-CoA dehydrogenase / enoyl-CoA hydratase / 3-hydroxybutyryl-CoA epimerase: CO657_01130.
Step 12: 3-Oxododecanoyl-CoA <=> Decanoyl-CoA + Acetyl-CoA. Reaction R04742. No gene is listed for this step.
Step 13: Decanoyl-CoA <=> trans-Dec-2-enoyl-CoA. Decanoyl-CoA + FAD <=> trans-Dec-2-enoyl-CoA + FADH2 (R04754, EC 1.3.8.7). Catalysed by acyl-CoA dehydrogenase: CO657_19420, CO657_24970, CO657_34190.
Step 14: trans-Dec-2-enoyl-CoA <=> (S)-Hydroxydecanoyl-CoA. (S)-Hydroxydecanoyl-CoA <=> trans-Dec-2-enoyl-CoA + H2O (R04744, EC 4.2.1.17). Catalysed by enoyl-CoA hydratase: CO657_22270; 3-hydroxyacyl-CoA dehydrogenase / enoyl-CoA hydratase / 3-hydroxybutyryl-CoA epimerase: CO657_01130.
Step 15: (S)-Hydroxydecanoyl-CoA <=> 3-Oxodecanoyl-CoA. Reaction R04743. No gene is listed for this step.
Step 16: 3-Oxodecanoyl-CoA <=> Octanoyl-CoA + Acetyl-CoA. Reaction R03778. No gene is listed for this step.
Step 17: Octanoyl-CoA <=> trans-Oct-2-enoyl-CoA. Octanoyl-CoA + FAD <=> trans-Oct-2-enoyl-CoA + FADH2 (R03777, EC 1.3.8.7). Catalysed by acyl-CoA dehydrogenase: CO657_19420, CO657_24970, CO657_34190.
Step 18: trans-Oct-2-enoyl-CoA <=> (S)-3-Hydroxyoctanoyl-CoA. (S)-3-Hydroxyoctanoyl-CoA <=> trans-Oct-2-enoyl-CoA + H2O (R04746, EC 4.2.1.17). Catalysed by enoyl-CoA hydratase: CO657_22270; 3-hydroxyacyl-CoA dehydrogenase / enoyl-CoA hydratase / 3-hydroxybutyryl-CoA epimerase: CO657_01130.
Step 19: (S)-3-Hydroxyoctanoyl-CoA <=> 3-Oxooctanoyl-CoA. (S)-3-Hydroxyoctanoyl-CoA + NAD+ <=> 3-Oxooctanoyl-CoA + NADH + H+ (R04745, EC 1.1.1.35). Catalysed by 3-hydroxyacyl-CoA dehydrogenase / enoyl-CoA hydratase / 3-hydroxybutyryl-CoA epimerase: CO657_01130.
Step 20: 3-Oxooctanoyl-CoA <=> Hexanoyl-CoA + Acetyl-CoA. Reaction R04747. No gene is listed for this step.
Step 21: Hexanoyl-CoA <=> trans-Hex-2-enoyl-CoA. Hexanoyl-CoA + FAD <=> trans-Hex-2-enoyl-CoA + FADH2 (R04751, EC 1.3.8.1, 1.3.8.7). Catalysed by butyryl-CoA dehydrogenase: CO657_35165; acyl-CoA dehydrogenase: CO657_19420, CO657_24970, CO657_34190.
Step 22: trans-Hex-2-enoyl-CoA <=> (S)-Hydroxyhexanoyl-CoA. (S)-Hydroxyhexanoyl-CoA <=> trans-Hex-2-enoyl-CoA + H2O (R04749, EC 4.2.1.17). Catalysed by enoyl-CoA hydratase: CO657_22270; 3-hydroxyacyl-CoA dehydrogenase / enoyl-CoA hydratase / 3-hydroxybutyryl-CoA epimerase: CO657_01130.
Step 23: (S)-Hydroxyhexanoyl-CoA <=> 3-Oxohexanoyl-CoA. (S)-Hydroxyhexanoyl-CoA + NAD+ <=> 3-Oxohexanoyl-CoA + NADH + H+ (R04748, EC 1.1.1.35). Catalysed by 3-hydroxyacyl-CoA dehydrogenase / enoyl-CoA hydratase / 3-hydroxybutyryl-CoA epimerase: CO657_01130.
Step 24: 3-Oxohexanoyl-CoA <=> Butanoyl-CoA + Acetyl-CoA. Acetyl-CoA + Butanoyl-CoA <=> CoA + 3-Oxohexanoyl-CoA (R01177, EC 2.3.1.9). Catalysed by acetyl-CoA C-acetyltransferase: CO657_01120, CO657_19550, CO657_28250, CO657_35160.
Step 25: Butanoyl-CoA <=> Crotonoyl-CoA. Butanoyl-CoA + FAD <=> FADH2 + Crotonoyl-CoA (R01175, EC 1.3.8.1, 1.3.8.7). Catalysed by butyryl-CoA dehydrogenase: CO657_35165; acyl-CoA dehydrogenase: CO657_19420, CO657_24970, CO657_34190.
Step 26: Crotonoyl-CoA <=> (S)-3-Hydroxybutanoyl-CoA. (S)-3-Hydroxybutanoyl-CoA <=> Crotonoyl-CoA + H2O (R03026, EC 4.2.1.150, 4.2.1.17). Catalysed by enoyl-CoA hydratase: CO657_22270; short-chain-enoyl-CoA hydratase: CO657_06945; 3-hydroxyacyl-CoA dehydrogenase / enoyl-CoA hydratase / 3-hydroxybutyryl-CoA epimerase: CO657_01130.
Step 27: (S)-3-Hydroxybutanoyl-CoA <=> Acetoacetyl-CoA. (S)-3-Hydroxybutanoyl-CoA + NAD+ <=> Acetoacetyl-CoA + NADH + H+ (R01975, EC 1.1.1.35). Catalysed by 3-hydroxyacyl-CoA dehydrogenase / enoyl-CoA hydratase / 3-hydroxybutyryl-CoA epimerase: CO657_01130.
Step 28: Acetoacetyl-CoA <=> Acetyl-CoA. 2 Acetyl-CoA <=> CoA + Acetoacetyl-CoA (R00238, EC 2.3.1.9). Catalysed by acetyl-CoA C-acetyltransferase: CO657_01120, CO657_19550, CO657_28250, CO657_35160.

## Heme biosynthesis, plants and bacteria, glutamate => heme (module M00121, partly present)
Step 1: L-Glutamate <=> L-Glutamyl-tRNA(Glu). tRNA(Glu) + L-Glutamate + ATP <=> L-Glutamyl-tRNA(Glu) + Diphosphate + AMP (R05578, EC 6.1.1.17). Catalysed by glutamyl-tRNA synthetase: CO657_17580.
Step 2: L-Glutamyl-tRNA(Glu) <=> (S)-4-Amino-5-oxopentanoate. Reaction R04109. No gene is listed for this step.
